# Metabolic pathways - Bombiscardovia apis (part 2 of 3)
KEGG pathway bapk01100
Organism: Bombiscardovia apis (Prokaryotes > Bacteria > Actinomycetota > Bombiscardovia)
Derived from the reference map by orthology, which does not show that the pathway is active here.
Only part of this genome's gene assignments is listed here.

Adenine ribonucleotide biosynthesis, IMP => ADP,ATP (module M00049, partly present)
(1) IMP <=> N6-(1,2-Dicarboxyethyl)-AMP. GTP + IMP + L-Aspartate <=> GDP + Orthophosphate + N6-(1,2-Dicarboxyethyl)-AMP (R01135, EC 6.3.4.4). Catalysed by adenylosuccinate synthase: purA (KIMH_15030).
(2) N6-(1,2-Dicarboxyethyl)-AMP <=> AMP. N6-(1,2-Dicarboxyethyl)-AMP <=> Fumarate + AMP (R01083, EC 4.3.2.2). Catalysed by adenylosuccinate lyase: purB (KIMH_10460).
(3) AMP <=> ADP. ATP + AMP <=> 2 ADP (R00127, EC 2.7.4.3). Catalysed by adenylate kinase: adk (KIMH_12460).
(4) ADP <=> ATP. Reaction R00331.

Pyrimidine ribonucleotide biosynthesis, UMP => UDP/UTP,CDP/CTP (module M00052, partly present)
(1) UMP <=> UDP. ATP + UMP <=> ADP + UDP (R00158, EC 2.7.4.22). Catalysed by uridylate kinase: pyrH (KIMH_07400).
(2) UDP <=> UTP. Reaction R00156.
(3) UTP <=> CTP. ATP + UTP + Ammonia <=> ADP + Orthophosphate + CTP (R00571, EC 6.3.4.2). Catalysed by CTP synthase: pyrG (KIMH_07010). Alternatively: ATP + UTP + L-Glutamine + H2O <=> ADP + Orthophosphate + CTP + L-Glutamate (R00573, EC 6.3.4.2). Catalysed by CTP synthase: pyrG.
(4) CTP <=> CDP. Reaction R00570.

Coenzyme A biosynthesis, pantothenate => CoA (module M00120, partly present)
(1) Pantothenate <=> D-4'-Phosphopantothenate. ATP + Pantothenate <=> ADP + D-4'-Phosphopantothenate (R03018, EC 2.7.1.33). Catalysed by type III pantothenate kinase: coaX (KIMH_10880).
(2) D-4'-Phosphopantothenate <=> (R)-4'-Phosphopantothenoyl-L-cysteine. Reaction R04230 or R04231.
(3) (R)-4'-Phosphopantothenoyl-L-cysteine <=> Pantetheine 4'-phosphate. Reaction R03269.
(4) Pantetheine 4'-phosphate <=> Dephospho-CoA. ATP + Pantetheine 4'-phosphate <=> Diphosphate + Dephospho-CoA (R03035, EC 2.7.7.3). Catalysed by pantetheine-phosphate adenylyltransferase: coaD (KIMH_03150).
(5) Dephospho-CoA <=> CoA. ATP + Dephospho-CoA <=> ADP + CoA (R00130, EC 2.7.1.24). Catalysed by dephospho-CoA kinase: coaE (KIMH_05870).

Cysteine biosynthesis, methionine => cysteine (module M00609, partly present)
(1) L-Methionine <=> S-Adenosyl-L-methionine. Orthophosphate + Diphosphate + S-Adenosyl-L-methionine <=> ATP + L-Methionine + H2O (R00177, EC 2.5.1.6). Catalysed by S-adenosylmethionine synthetase: metK (KIMH_10530).
(2) S-Adenosyl-L-methionine <=> S-Adenosyl-L-homocysteine. Reaction R10404.
(3) S-Adenosyl-L-homocysteine <=> S-Ribosyl-L-homocysteine. S-Adenosyl-L-homocysteine + H2O <=> S-Ribosyl-L-homocysteine + Adenine (R00194, EC 3.2.2.9). Catalysed by adenosylhomocysteine nucleosidase: pfs (KIMH_13160).
(4) S-Ribosyl-L-homocysteine <=> L-Homocysteine. S-Ribosyl-L-homocysteine <=> (S)-4,5-Dihydroxypentane-2,3-dione + L-Homocysteine (R01291, EC 4.4.1.21). Catalysed by S-ribosylhomocysteine lyase: luxS (KIMH_10770).
(5) L-Homocysteine <=> L-Cystathionine. Reaction R10305.
(6) L-Cystathionine <=> L-Cysteine. Reaction R01001.

Phenylalanine biosynthesis, chorismate => phenylpyruvate => phenylalanine (module M00024, partly present)
(1) Chorismate <=> Prephenate (R01715, EC 5.4.99.5). Catalysed by chorismate mutase: tyrA1 (KIMH_01400); chorismate mutase / prephenate dehydratase: pheA (KIMH_09390).
(2) Prephenate <=> Phenylpyruvate. Prephenate <=> Phenylpyruvate + H2O + CO2 (R01373, EC 4.2.1.51). Catalysed by chorismate mutase / prephenate dehydratase: pheA.
(3) Phenylpyruvate <=> L-Phenylalanine. Reaction R00694.

Guanine ribonucleotide degradation, GMP => Urate (module M00959, partly present)
(1) GMP <=> Guanosine. GMP + H2O <=> Guanosine + Orthophosphate (R01227, EC 3.1.3.5). Catalysed by 5'-nucleotidase: KIMH_08480.
(2) Guanosine <=> Guanine. Guanosine + Orthophosphate <=> Guanine + alpha-D-Ribose 1-phosphate (R02147, EC 2.4.2.1). Catalysed by purine-nucleoside/S-methyl-5'-thioadenosine phosphorylase / adenosine deaminase: KIMH_13220.
(3) Guanine <=> Xanthine. Reaction R01676.
(4) Xanthine <=> Urate. Reaction R02103 or R02107.

GDP-Man biosynthesis, Fru-6P => GDP-Man (module M01000, partly present)
(1) D-Fructose 6-phosphate <=> D-Mannose 6-phosphate. D-Mannose 6-phosphate <=> D-Fructose 6-phosphate (R00772, EC 5.3.1.8). Catalysed by mannose-6-phosphate isomerase: manA (KIMH_11680).
(2) D-Mannose 6-phosphate <=> D-Mannose 1-phosphate. Reaction R01818.
(3) D-Mannose 1-phosphate <=> GDP-mannose. GTP + D-Mannose 1-phosphate <=> Diphosphate + GDP-mannose (R00885, EC 2.7.7.13). Catalysed by mannose-1-phosphate guanylyltransferase: KIMH_03340.

Further reactions
Propanoyl-CoA <=> (S)-Methylmalonyl-CoA. ATP + Propanoyl-CoA + HCO3- <=> ADP + Orthophosphate + (S)-Methylmalonyl-CoA (R01859, EC 6.4.1.3). Catalysed by propionyl-CoA carboxylase beta subunit: accD (KIMH_13930); acetyl-CoA/propionyl-CoA/long-chain acyl-CoA carboxylase, biotin carboxylase, biotin carboxyl carrier protein: jadJ.
Succinate <=> Fumarate. Quinone + Succinate <=> Hydroquinone + Fumarate (R02164, EC 1.3.5.1). Catalysed by succinate dehydrogenase flavoprotein subunit: sdhA_1 (KIMH_05310); succinate dehydrogenase iron-sulfur subunit: sdhB_1 (KIMH_05300).
Acetaldehyde <=> Acetyl-CoA. Acetaldehyde + CoA + NAD+ <=> Acetyl-CoA + NADH + H+ (R00228, EC 1.2.1.10). Catalysed by acetaldehyde dehydrogenase / alcohol dehydrogenase: adh2_2 (KIMH_12690).
7,8-Dihydroneopterin <=> 6-(Hydroxymethyl)-7,8-dihydropterin. 7,8-Dihydroneopterin <=> Glycolaldehyde + 6-(Hydroxymethyl)-7,8-dihydropterin (R03504, EC 4.1.2.25). Catalysed by dihydroneopterin aldolase / 2-amino-4-hydroxy-6-hydroxymethyldihydropteridine diphosphokinase: KIMH_11450.
6-(Hydroxymethyl)-7,8-dihydropterin <=> 6-Hydroxymethyl-7,8-dihydropterin diphosphate. ATP + 6-(Hydroxymethyl)-7,8-dihydropterin <=> AMP + 6-Hydroxymethyl-7,8-dihydropterin diphosphate (R03503, EC 2.7.6.3). Catalysed by dihydroneopterin aldolase / 2-amino-4-hydroxy-6-hydroxymethyldihydropteridine diphosphokinase: KIMH_11450.
Dihydropteroate <=> Dihydrofolate. ATP + Dihydropteroate + L-Glutamate <=> ADP + Orthophosphate + Dihydrofolate (R02237, EC 6.3.2.12, 6.3.2.17). Catalysed by dihydrofolate synthase / folylpolyglutamate synthase: folC (KIMH_09630).
Dihydrofolate <=> Tetrahydrofolate. Tetrahydrofolate + NAD+ <=> Dihydrofolate + NADH + H+ (R00936, EC 1.5.1.3). Catalysed by dihydrofolate reductase: dfrA (KIMH_11620).
Dihydrofolate <=> Tetrahydrofolate. Tetrahydrofolate + NADP+ <=> Dihydrofolate + NADPH + H+ (R00939, EC 1.5.1.3). Catalysed by dihydrofolate reductase: dfrA.
5'-Methylthioadenosine <=> 5-Methylthio-D-ribose. 5'-Methylthioadenosine + H2O <=> Adenine + 5-Methylthio-D-ribose (R01401, EC 3.2.2.9). Catalysed by adenosylhomocysteine nucleosidase: pfs.
5'-Methylthioadenosine <=> S-Methyl-5-thio-D-ribose 1-phosphate. 5'-Methylthioadenosine + Orthophosphate <=> Adenine + S-Methyl-5-thio-D-ribose 1-phosphate (R01402, EC 2.4.2.28). Catalysed by purine-nucleoside/S-methyl-5'-thioadenosine phosphorylase / adenosine deaminase: KIMH_13220.
1-(5'-Phosphoribosyl)-5-amino-4-(N-succinocarboxamide)-imidazole <=> 1-(5'-Phosphoribosyl)-5-amino-4-imidazolecarboxamide. 1-(5'-Phosphoribosyl)-5-amino-4-(N-succinocarboxamide)-imidazole <=> Fumarate + 1-(5'-Phosphoribosyl)-5-amino-4-imidazolecarboxamide (R04559, EC 4.3.2.2). Catalysed by adenylosuccinate lyase: purB.
Pyruvate <=> (S)-2-Acetolactate. (S)-2-Acetolactate + CO2 <=> 2 Pyruvate (R00226, EC 2.2.1.6). Catalysed by acetolactate synthase I/II/III large subunit: ilvB (KIMH_03100); acetolactate synthase I/III small subunit: ilvH (KIMH_03090).
3-Methyl-2-oxobutanoic acid <=> L-Valine. L-Valine + 2-Oxoglutarate <=> 3-Methyl-2-oxobutanoic acid + L-Glutamate (R01214, EC 2.6.1.42). Catalysed by branched-chain amino acid aminotransferase: ilvE (KIMH_08410).
2-Oxobutanoate <=> (S)-2-Aceto-2-hydroxybutanoate. Pyruvate + 2-Oxobutanoate <=> (S)-2-Aceto-2-hydroxybutanoate + CO2 (R08648, EC 2.2.1.6). Catalysed by acetolactate synthase I/II/III large subunit: ilvB; acetolactate synthase I/III small subunit: ilvH.
(S)-3-Methyl-2-oxopentanoic acid <=> L-Isoleucine. L-Isoleucine + 2-Oxoglutarate <=> (S)-3-Methyl-2-oxopentanoic acid + L-Glutamate (R02199, EC 2.6.1.42). Catalysed by branched-chain amino acid aminotransferase: ilvE.
Dolichyl phosphate D-mannose + [Protein]-L-serine <=> (Man)1 (Ser/Thr)1. Dolichyl phosphate D-mannose + [Protein]-L-serine <=> Dolichyl phosphate + G13027 (R07620, EC 2.4.1.109). Catalysed by dolichyl-phosphate-mannose-protein mannosyltransferase: KIMH_14120.
L-2-Aminoadipate <=> 2-Oxoadipate. L-2-Aminoadipate + 2-Oxoglutarate <=> 2-Oxoadipate + L-Glutamate (R01939, EC 2.6.1.39). Catalysed by 2-aminoadipate transaminase: avtA (KIMH_15390).
L-Histidinol phosphate <=> L-Histidinol. L-Histidinol phosphate + H2O <=> L-Histidinol + Orthophosphate (R03013, EC 3.1.3.15). Catalysed by histidinol-phosphatase (PHP family): KIMH_01960.
L-Glutamate <=> L-Glutamyl-tRNA(Glu). tRNA(Glu) + L-Glutamate + ATP <=> L-Glutamyl-tRNA(Glu) + Diphosphate + AMP (R05578, EC 6.1.1.17). Catalysed by glutamyl-tRNA synthetase: gltX (KIMH_02460).
2-Phosphoglycolate <=> Glycolate. 2-Phosphoglycolate + H2O <=> Glycolate + Orthophosphate (R01334, EC 3.1.3.18). Catalysed by phosphoglycolate phosphatase: KIMH_07520.
Glyoxylate + L-Glutamate <=> 2-Oxoglutarate + Glycine. Glycine + 2-Oxoglutarate <=> Glyoxylate + L-Glutamate (R00372, EC 2.6.1.-). Catalysed by 2-aminoadipate transaminase: avtA.
Glyoxylate <=> Glycine. L-Alanine + Glyoxylate <=> Pyruvate + Glycine (R00369, EC 2.6.1.-). Catalysed by 2-aminoadipate transaminase: avtA.
Glycine <=> Ammonia. Glycine + Tetrahydrofolate + NAD+ <=> 5,10-Methylenetetrahydrofolate + Ammonia + CO2 + NADH + H+ (R01221, EC 1.4.1.27). Catalysed by dihydrolipoyl dehydrogenase: pdhD (KIMH_09970); glycine cleavage system H protein: gcvH (KIMH_03640).
Riboflavin <=> FMN. ATP + Riboflavin <=> ADP + FMN (R00549, EC 2.7.1.26). Catalysed by riboflavin kinase / FMN adenylyltransferase: ribF (KIMH_12320).
FMN <=> FAD. ATP + FMN <=> Diphosphate + FAD (R00161, EC 2.7.7.2). Catalysed by riboflavin kinase / FMN adenylyltransferase: ribF.
Sulfur-carrier protein <=> Adenylyl-[sulfur-carrier protein]. Sulfur-carrier protein + ATP <=> Adenylyl-[sulfur-carrier protein] + Diphosphate (R07459, EC 2.7.7.73). Catalysed by sulfur carrier protein ThiS adenylyltransferase: KIMH_09750.
1,4-Dihydroxy-2-naphthoate + all-trans-Polyprenyl diphosphate <=> Demethylmenaquinol. all-trans-Polyprenyl diphosphate + 1,4-Dihydroxy-2-naphthoate <=> Demethylmenaquinol + Diphosphate + CO2 (R10757, EC 2.5.1.74). Catalysed by 1,4-dihydroxy-2-naphthoate polyprenyltransferase: KIMH_11570.
N-Acetyl-L-2-amino-6-oxopimelate <=> N6-Acetyl-LL-2,6-diaminoheptanedioate. N6-Acetyl-LL-2,6-diaminoheptanedioate + 2-Oxoglutarate <=> N-Acetyl-L-2-amino-6-oxopimelate + L-Glutamate (R04467, EC 2.6.1.-). Catalysed by aminotransferase: KIMH_06790.
UDP-glucose <=> UDP-glucuronate. UDP-glucose + H2O + 2 NAD+ <=> UDP-glucuronate + 2 NADH + 2 H+ (R00286, EC 1.1.1.22). Catalysed by UDPglucose 6-dehydrogenase: cps2K (KIMH_04020).
N-Succinyl-LL-2,6-diaminoheptanedioate <=> LL-2,6-Diaminoheptanedioate. N-Succinyl-LL-2,6-diaminoheptanedioate + H2O <=> Succinate + LL-2,6-Diaminoheptanedioate (R02734, EC 3.5.1.18). Catalysed by succinyl-diaminopimelate desuccinylase: KIMH_01480.
L-Cystathionine <=> L-Homocysteine. L-Cystathionine + H2O <=> L-Homocysteine + Ammonia + Pyruvate (R01286, EC 4.4.1.13). Catalysed by cysteine-S-conjugate beta-lyase: KIMH_04450.
L-Homocysteine <=> L-Methionine. 5-Methyltetrahydropteroyltri-L-glutamate + L-Homocysteine <=> Tetrahydropteroyltri-L-glutamate + L-Methionine (R04405, EC 2.1.1.14). Catalysed by 5-methyltetrahydropteroyltriglutamate--homocysteine methyltransferase: metE (KIMH_08330).
Nicotinate D-ribonucleotide <=> Deamino-NAD+. ATP + Nicotinate D-ribonucleotide <=> Diphosphate + Deamino-NAD+ (R03005, EC 2.7.7.18). Catalysed by nicotinate-nucleotide adenylyltransferase: nadD (KIMH_08500).
Deamino-NAD+ <=> NAD+. ATP + Deamino-NAD+ + L-Glutamine + H2O <=> AMP + Diphosphate + NAD+ + L-Glutamate (R00257, EC 6.3.5.1). Catalysed by NAD+ synthase (glutamine-hydrolysing): nadE (KIMH_08700).
L-Leucine <=> 4-Methyl-2-oxopentanoate. L-Leucine + 2-Oxoglutarate <=> 4-Methyl-2-oxopentanoate + L-Glutamate (R01090, EC 2.6.1.42). Catalysed by branched-chain amino acid aminotransferase: ilvE.
Enzyme N6-(dihydrolipoyl)lysine <=> Enzyme N6-(lipoyl)lysine. Enzyme N6-(dihydrolipoyl)lysine + NAD+ <=> Enzyme N6-(lipoyl)lysine + NADH + H+ (R07618, EC 1.8.1.4). Catalysed by dihydrolipoyl dehydrogenase: pdhD.
2-Dehydropantoate <=> (R)-Pantoate. (R)-Pantoate + NADP+ <=> 2-Dehydropantoate + NADPH + H+ (R02472, EC 1.1.1.169). Catalysed by 2-dehydropantoate 2-reductase: KIMH_00920.
5,10-Methylenetetrahydrofolate <=> 5-Methyltetrahydrofolate. 5-Methyltetrahydrofolate + NAD+ <=> 5,10-Methylenetetrahydrofolate + NADH + H+ (R07168, EC 1.5.1.54). Catalysed by methylenetetrahydrofolate reductase (NADH): metF (KIMH_08320).
2-Dehydro-3-deoxy-D-gluconate <=> 2-Dehydro-3-deoxy-6-phospho-D-gluconate. ATP + 2-Dehydro-3-deoxy-D-gluconate <=> ADP + 2-Dehydro-3-deoxy-6-phospho-D-gluconate (R01541, EC 2.7.1.45). Catalysed by 2-dehydro-3-deoxygluconokinase: kdgK (KIMH_00720).
Ammonia <=> L-Glutamine. ATP + L-Glutamate + Ammonia <=> ADP + Orthophosphate + L-Glutamine (R00253, EC 6.3.1.2). Catalysed by glutamine synthetase: glnA (KIMH_04870), glnA1 (KIMH_09990).
Very-long-chain acyl-CoA <=> Very-long-chain alpha-carboxyacyl-CoA. ATP + Very-long-chain acyl-CoA + HCO3- <=> ADP + Orthophosphate + Very-long-chain alpha-carboxyacyl-CoA (R13256, EC 6.4.1.-). Catalysed by acetyl-CoA/propionyl-CoA/long-chain acyl-CoA carboxylase, biotin carboxylase, biotin carboxyl carrier protein: jadJ.
D-Mannonate <=> 2-Dehydro-3-deoxy-D-gluconate. D-Mannonate <=> 2-Dehydro-3-deoxy-D-gluconate + H2O (R05606, EC 4.2.1.8). Catalysed by mannonate dehydratase: KIMH_12860.
Ascorbate <=> L-Ascorbate 6-phosphate. Protein N(pi)-phospho-L-histidine + Ascorbate <=> Protein histidine + L-Ascorbate 6-phosphate (R07671, EC 2.7.1.194). Catalysed by ascorbate PTS system EIIA or EIIAB component: KIMH_14280, KIMH_14350; ascorbate PTS system EIIB component: KIMH_14270, KIMH_14340; ascorbate PTS system EIIC component: KIMH_14330.
L-Ribulose 5-phosphate <=> D-Xylulose 5-phosphate (R05850, EC 5.1.3.4). Catalysed by L-ribulose-5-phosphate 4-epimerase: araD (KIMH_03420).
L-Serine <=> Pyruvate. L-Serine <=> Pyruvate + Ammonia (R00220, EC 4.3.1.17). Catalysed by L-serine dehydratase: sdhA_2 (KIMH_12200), sdhB_2 (KIMH_12210).
Decaprenol phosphate + UDP-N-acetyl-D-glucosamine <=> GlcNAc-pyrophosphoryldecaprenol. UDP-N-acetyl-D-glucosamine + Decaprenol phosphate <=> UMP + GlcNAc-pyrophosphoryldecaprenol (R12075, EC 2.7.8.35). Catalysed by UDP-GlcNAc:undecaprenyl-phosphate/decaprenyl-phosphate GlcNAc-1-phosphate transferase: rfe (KIMH_11150).
1D-myo-Inositol 3-phosphate <=> myo-Inositol. 1D-myo-Inositol 3-phosphate + H2O <=> myo-Inositol + Orthophosphate (R01187, EC 3.1.3.25). Catalysed by myo-inositol-1(or 4)-monophosphatase: KIMH_10490.
Dihydrolipoylprotein <=> Lipoylprotein. Dihydrolipoylprotein + NAD+ <=> Lipoylprotein + NADH + H+ (R03815, EC 1.8.1.4). Catalysed by dihydrolipoyl dehydrogenase: pdhD.
1-Acyl-sn-glycerol 3-phosphate <=> Phosphatidate. Phosphatidate + CoA <=> 1-Acyl-sn-glycerol 3-phosphate + Acyl-CoA (R02241, EC 2.3.1.51). Catalysed by 1-acyl-sn-glycerol-3-phosphate acyltransferase: plsC (KIMH_09050).
(S)-1-Pyrroline-5-carboxylate <=> L-Proline. L-Proline + NAD+ <=> (S)-1-Pyrroline-5-carboxylate + NADH + H+ (R01248, EC 1.5.1.2). Catalysed by pyrroline-5-carboxylate reductase: proC.
Prephenate <=> 3-(4-Hydroxyphenyl)pyruvate. Prephenate + NAD+ <=> 3-(4-Hydroxyphenyl)pyruvate + CO2 + NADH + H+ (R01728, EC 1.3.1.12). Catalysed by prephenate dehydrogenase: tyrA (KIMH_09380).
Phosphatidate <=> CDP-diacylglycerol. CTP + Phosphatidate <=> Diphosphate + CDP-diacylglycerol (R01799, EC 2.7.7.41). Catalysed by phosphatidate cytidylyltransferase: cdsA (KIMH_07420).
L-Arogenate <=> L-Phenylalanine. L-Arogenate <=> L-Phenylalanine + H2O + CO2 (R00691, EC 4.2.1.51). Catalysed by chorismate mutase / prephenate dehydratase: pheA.
D-Glucose 1-phosphate <=> D-Glucose 6-phosphate (R08639, EC 5.4.2.2). Catalysed by phosphoglucomutase: pgm.
UDP-alpha-D-galactose <=> UDP-alpha-D-galactofuranose (R00505, EC 5.4.99.9). Catalysed by UDP-galactopyranose mutase: gif (KIMH_14470).
Hexadecanoic acid <=> Palmitoyl-CoA. ATP + Hexadecanoic acid + CoA <=> AMP + Palmitoyl-CoA + Diphosphate (R01280, EC 6.2.1.3). Catalysed by long-chain-fatty-acid---CoA ligase: fadD2 (KIMH_07160), fadD3 (KIMH_07360).
D-Ribose 5-phosphate <=> 5-Phospho-alpha-D-ribose 1-diphosphate. ATP + D-Ribose 5-phosphate <=> AMP + 5-Phospho-alpha-D-ribose 1-diphosphate (R01049, EC 2.7.6.1). Catalysed by ribose-phosphate pyrophosphokinase: prs (KIMH_08490).
2-Oxoadipate <=> Glutaryl-CoA. 2-Oxoadipate + CoA + NAD+ <=> Glutaryl-CoA + CO2 + NADH + H+ (R01933, EC 1.2.1.-). Catalysed by dihydrolipoyl dehydrogenase: pdhD.
Malonyl-[acyl-carrier protein] + Hexadecanoyl-[acp] <=> 3-Oxostearoyl-[acp]. Hexadecanoyl-[acp] + Malonyl-[acyl-carrier protein] <=> 3-Oxostearoyl-[acp] + Acyl-carrier protein + CO2 (R07762, EC 2.3.1.-). Catalysed by fatty acid synthase, bacteria type: fas.
3-Oxostearoyl-[acp] <=> (3R)-3-Hydroxyoctadecanoyl-[acyl-carrier protein]. 3-Oxostearoyl-[acp] + NADPH + H+ <=> (3R)-3-Hydroxyoctadecanoyl-[acyl-carrier protein] + NADP+ (R07763, EC 2.3.1.-). Catalysed by fatty acid synthase, bacteria type: fas.
(3R)-3-Hydroxyoctadecanoyl-[acyl-carrier protein] <=> (2E)-Octadecenoyl-[acp]. (3R)-3-Hydroxyoctadecanoyl-[acyl-carrier protein] <=> (2E)-Octadecenoyl-[acp] + H2O (R07764, EC 2.3.1.-). Catalysed by fatty acid synthase, bacteria type: fas.
(2E)-Octadecenoyl-[acp] <=> Octadecanoyl-[acyl-carrier protein]. (2E)-Octadecenoyl-[acp] + NADH + H+ <=> Octadecanoyl-[acyl-carrier protein] + NAD+ (R07765, EC 2.3.1.-). Catalysed by fatty acid synthase, bacteria type: fas.
Octanoic acid <=> [Lipoyl-carrier protein E2]-N6-octanoyl-L-lysine. ATP + Octanoic acid + Lipoyl-carrier protein E2 <=> [Lipoyl-carrier protein E2]-N6-octanoyl-L-lysine + AMP + Diphosphate (R12429, EC 6.3.1.20). Catalysed by lipoate---protein ligase: lplA (KIMH_03680).
Hexadecanoyl-[acp] <=> Palmitoyl-CoA. Hexadecanoyl-[acp] + CoA <=> Palmitoyl-CoA + Acyl-carrier protein (R10700, EC 2.3.1.-). Catalysed by fatty acid synthase, bacteria type: fas.
Propanoyl-CoA <=> Propanoyl phosphate. Propanoyl-CoA + Orthophosphate <=> Propanoyl phosphate + CoA (R00921, EC 2.3.1.8). Catalysed by phosphate acetyltransferase: pta_1, pta_2.
L-Glutamate <=> D-Glutamate (R00260, EC 5.1.1.3). Catalysed by glutamate racemase: murI (KIMH_04520).
Pyridoxine <=> Pyridoxine phosphate. ATP + Pyridoxine <=> ADP + Pyridoxine phosphate (R01909, EC 2.7.1.35). Catalysed by pyridoxine kinase: KIMH_05360.
Glycine <=> L-Threonine. L-Threonine <=> Glycine + Acetaldehyde (R00751, EC 4.1.2.48). Catalysed by threonine aldolase: KIMH_10660.
Ammonia <=> Carbamoyl phosphate. ATP + Ammonia + HCO3- <=> ADP + Carbamoyl phosphate + H2O (R00150, EC 2.7.2.2). Catalysed by carbamate kinase: arcC (KIMH_04120).
L-Aspartate <=> D-Aspartate (R00491, EC 5.1.1.13). Catalysed by aspartate racemase: KIMH_09610.
alpha-D-Ribose 1,2-cyclic phosphate 5-phosphate <=> D-Ribose 1,5-bisphosphate. alpha-D-Ribose 1,2-cyclic phosphate 5-phosphate + H2O <=> D-Ribose 1,5-bisphosphate (R10205, EC 3.1.4.55). Catalysed by phosphoribosyl 1,2-cyclic phosphate phosphodiesterase: KIMH_02430.
Pyruvate <=> Acetyl phosphate. Pyruvate + Orthophosphate + Oxygen <=> Acetyl phosphate + Hydrogen peroxide + CO2 (R00207, EC 1.2.3.3). Catalysed by pyruvate oxidase: KIMH_01190, pox1 (KIMH_07320).
Pyruvate <=> Acetyl-CoA. Pyruvate + CoA + NAD+ <=> Acetyl-CoA + CO2 + NADH + H+ (R00209, EC 1.2.1.104). Catalysed by dihydrolipoyl dehydrogenase: pdhD.
Pyruvate <=> Acetyl-CoA. Acetyl-CoA + Formate <=> CoA + Pyruvate (R00212, EC 2.3.1.54). Catalysed by formate C-acetyltransferase: pfl (KIMH_08680).
Pyruvate <=> (S)-Lactate. (S)-Lactate + NAD+ <=> Pyruvate + NADH + H+ (R00703, EC 1.1.1.27). Catalysed by L-lactate dehydrogenase: ldh (KIMH_04920).
Pyruvate <=> L-Cysteine. L-Cysteine + H2O <=> Hydrogen sulfide + Pyruvate + Ammonia (R00782, EC 4.4.1.13). Catalysed by cysteine-S-conjugate beta-lyase: KIMH_04450.
L-Cystine <=> Thiocysteine. L-Cystine + H2O <=> Pyruvate + Ammonia + Thiocysteine (R02408, EC 4.4.1.13). Catalysed by cysteine-S-conjugate beta-lyase: KIMH_04450.
D-Alanine <=> D-Alanyl-D-alanine. ATP + 2 D-Alanine <=> ADP + Orthophosphate + D-Alanyl-D-alanine (R01150, EC 6.3.2.4). Catalysed by D-alanine-D-alanine ligase: ddlA_1 (KIMH_02620), ddlA_2 (KIMH_15400).
Phosphoenolpyruvate <=> Pyruvate. Nucleoside triphosphate + Pyruvate <=> NDP + Phosphoenolpyruvate (R02320, EC 2.7.1.40). Catalysed by pyruvate kinase: pyk.
2-Oxoglutarate <=> Succinyl-CoA. 2-Oxoglutarate + CoA + NAD+ <=> Succinyl-CoA + CO2 + NADH + H+ (R08549, EC 1.2.1.105). Catalysed by dihydrolipoyl dehydrogenase: pdhD.
Mandelonitrile <=> Prunasin. Prunasin + H2O <=> Mandelonitrile + D-Glucose (R02558, EC 3.2.1.21). Catalysed by beta-glucosidase: KIMH_00170, KIMH_00180, KIMH_12380.
Prunasin <=> Amygdalin. Prunasin + D-Glucose <=> Amygdalin + H2O (R02985, EC 3.2.1.21). Catalysed by beta-glucosidase: KIMH_00170, KIMH_00180, KIMH_12380.
Quercetin <=> Isoquercitrin. Isoquercitrin + H2O <=> Quercetin + beta-D-Glucose (R13065, EC 3.2.1.21). Catalysed by beta-glucosidase: KIMH_00170, KIMH_00180, KIMH_12380.
GTP <=> Guanosine 3'-diphosphate 5'-triphosphate. ATP + GTP <=> AMP + Guanosine 3'-diphosphate 5'-triphosphate (R00429, EC 2.7.6.5). Catalysed by GTP diphosphokinase / guanosine-3',5'-bis(diphosphate) 3'-diphosphatase: relA (KIMH_08940); GTP pyrophosphokinase: relA2 (KIMH_09210).
Guanosine 3',5'-bis(diphosphate) <=> GDP. Guanosine 3',5'-bis(diphosphate) + H2O <=> GDP + Diphosphate (R00336, EC 3.1.7.2). Catalysed by GTP diphosphokinase / guanosine-3',5'-bis(diphosphate) 3'-diphosphatase: relA.
GDP <=> GTP. GTP + Pyruvate <=> GDP + Phosphoenolpyruvate (R00430, EC 2.7.1.40). Catalysed by pyruvate kinase: pyk.
GTP <=> 3',5'-Cyclic GMP. GTP <=> 3',5'-Cyclic GMP + Diphosphate (R00434, EC 4.6.1.1). Catalysed by adenylate cyclase: KIMH_01680.
Guanine <=> GMP. GMP + Diphosphate <=> Guanine + 5-Phospho-alpha-D-ribose 1-diphosphate (R01229, EC 2.4.2.22, 2.4.2.8). Catalysed by hypoxanthine phosphoribosyltransferase: hprT (KIMH_11470); xanthine phosphoribosyltransferase: xpt (KIMH_06810).
Xanthine <=> Xanthosine 5'-phosphate. Xanthosine 5'-phosphate + Diphosphate <=> Xanthine + 5-Phospho-alpha-D-ribose 1-diphosphate (R02142, EC 2.4.2.22, 2.4.2.8). Catalysed by hypoxanthine phosphoribosyltransferase: hprT; xanthine phosphoribosyltransferase: xpt.
Xanthosine 5'-phosphate <=> Xanthosine. Xanthosine 5'-phosphate + H2O <=> Xanthosine + Orthophosphate (R02719, EC 3.1.3.5). Catalysed by 5'-nucleotidase: KIMH_08480.
dGTP <=> dGMP. dGTP + H2O <=> dGMP + Diphosphate (R01855, EC 3.6.1.-). Catalysed by XTP/dITP diphosphohydrolase: KIMH_03300.
dGTP <=> Deoxyguanosine. dGTP + H2O <=> Deoxyguanosine + Triphosphate (R01856, EC 3.1.5.1). Catalysed by dGTPase: dgt (KIMH_10730).
Deoxyguanosine <=> dGMP. dGMP + H2O <=> Deoxyguanosine + Orthophosphate (R01968, EC 3.1.3.5). Catalysed by 5'-nucleotidase: KIMH_08480.
GTP <=> dGTP. GTP + Formate <=> dGTP + CO2 + H2O (R11633, EC 1.1.98.6). Catalysed by ribonucleoside-triphosphate reductase (formate): nrdD (KIMH_02440).
Dihydrofolate <=> Folate. Dihydrofolate + NAD+ <=> Folate + NADH + H+ (R02235, EC 1.5.1.3). Catalysed by dihydrofolate reductase: dfrA.
Folate <=> Tetrahydrofolate. Tetrahydrofolate + 2 NAD+ <=> Folate + 2 NADH + 2 H+ (R00937, EC 1.5.1.3). Catalysed by dihydrofolate reductase: dfrA.
Tetrahydrofolate <=> 10-Formyltetrahydrofolate. L-Methionyl-tRNA + 10-Formyltetrahydrofolate <=> Tetrahydrofolate + N-Formylmethionyl-tRNA (R03940, EC 2.1.2.9). Catalysed by methionyl-tRNA formyltransferase: fmt (KIMH_10500).
Folate <=> Tetrahydrofolate. Tetrahydrofolate + 2 NADP+ <=> Folate + 2 NADPH + 2 H+ (R00940, EC 1.5.1.3). Catalysed by dihydrofolate reductase: dfrA.
Dihydrofolate <=> Folate. Dihydrofolate + NADP+ <=> Folate + NADPH + H+ (R02236, EC 1.5.1.3). Catalysed by dihydrofolate reductase: dfrA.
Adenosine <=> Adenine. Adenosine + Orthophosphate <=> Adenine + alpha-D-Ribose 1-phosphate (R01561, EC 2.4.2.1). Catalysed by purine-nucleoside/S-methyl-5'-thioadenosine phosphorylase / adenosine deaminase: KIMH_13220.
AMP <=> Adenine. AMP + Diphosphate <=> Adenine + 5-Phospho-alpha-D-ribose 1-diphosphate (R00190, EC 2.4.2.7). Catalysed by adenine phosphoribosyltransferase: apt (KIMH_07930).
ATP <=> 3',5'-Cyclic AMP. ATP <=> 3',5'-Cyclic AMP + Diphosphate (R00089, EC 4.6.1.1). Catalysed by adenylate cyclase: KIMH_01680.
dATP <=> dADP. dATP + Pyruvate <=> dADP + Phosphoenolpyruvate (R01138, EC 2.7.1.40). Catalysed by pyruvate kinase: pyk.
dADP <=> dAMP. ATP + dAMP <=> ADP + dADP (R01547, EC 2.7.4.3). Catalysed by adenylate kinase: adk.
dAMP <=> Deoxyadenosine. dAMP + H2O <=> Deoxyadenosine + Orthophosphate (R02088, EC 3.1.3.5). Catalysed by 5'-nucleotidase: KIMH_08480.
ATP <=> dATP. ATP + Formate <=> dATP + CO2 + H2O (R11634, EC 1.1.98.6). Catalysed by ribonucleoside-triphosphate reductase (formate): nrdD.
1-(5'-Phosphoribosyl)-5-amino-4-imidazolecarboxamide <=> 5-Amino-4-imidazolecarboxyamide. 1-(5'-Phosphoribosyl)-5-amino-4-imidazolecarboxamide + Diphosphate <=> 5-Amino-4-imidazolecarboxyamide + 5-Phospho-alpha-D-ribose 1-diphosphate (R04378, EC 2.4.2.7). Catalysed by adenine phosphoribosyltransferase: apt.
Inosine <=> Hypoxanthine. Inosine + H2O <=> Hypoxanthine + D-Ribose (R01770, EC 3.2.2.2). Catalysed by inosine/uridine nucleosidase: rihB2 (KIMH_11290).
Hypoxanthine <=> Adenine. Adenine + H2O <=> Hypoxanthine + Ammonia (R01244, EC 3.5.4.2). Catalysed by adenine deaminase: add (KIMH_07830).
IMP <=> Hypoxanthine. IMP + Diphosphate <=> Hypoxanthine + 5-Phospho-alpha-D-ribose 1-diphosphate (R01132, EC 2.4.2.8). Catalysed by hypoxanthine phosphoribosyltransferase: hprT.
IMP <=> GMP. IMP + Ammonia + NADP+ <=> GMP + NADPH + H+ (R01134, EC 1.7.1.7). Catalysed by GMP reductase: guaC (KIMH_14450).
Dimethylallyl diphosphate <=> tRNA containing 6-isopentenyladenosine. Dimethylallyl diphosphate + tRNA adenine <=> Diphosphate + tRNA containing 6-isopentenyladenosine (R01122, EC 2.5.1.75). Catalysed by tRNA dimethylallyltransferase: miaA (KIMH_09190).
2-Oxobutanoate <=> Propanoyl-CoA. 2-Oxobutanoate + CoA <=> Propanoyl-CoA + Formate (R06987, EC 2.3.1.54). Catalysed by formate C-acetyltransferase: pfl.
D-Fructose <=> D-Fructose 6-phosphate. ATP + D-Fructose <=> ADP + D-Fructose 6-phosphate (R00760, EC 2.7.1.4). Catalysed by fructokinase: pfkB (KIMH_05220).
D-Fructose 1-phosphate <=> Glycerone phosphate. D-Fructose 1-phosphate <=> Glycerone phosphate + D-Glyceraldehyde (R02568, EC 4.1.2.13). Catalysed by fructose-bisphosphate aldolase, class II: fba.
